Cardiolipin Biosynthesis CL(18:2(9Z,12Z)/22:5(7Z,10Z,13Z,16Z,19Z)/20:5(5Z,8Z,11Z,14Z,17Z)/22:6(4Z,7Z,10Z,13Z,16Z,19Z)) (SMP0296903)

Organism: Mus musculus
Category: Metabolite Pathway / Metabolic
Propagated by homology from SMP0218805

Summary:
Cardiolipin (CL) is an important component of the inner mitochondrial membrane where it constitutes about 20% of the total lipid composition. It is essential for the optimal function of numerous enzymes that are involved in mitochondrial energy metabolism (Wikipedia). Cardiolipin biosynthesis occurs mainly in the mitochondria, but there also exists an alternative synthesis route for CDP-diacylglycerol that takes place in the endoplasmic reticulum. This second route may supplement this pathway. All membrane-localized enzymes are coloured dark green in the image. First, dihydroxyacetone phosphate (or glycerone phosphate) from glycolysis is used by the cytosolic enzyme glycerol-3-phosphate dehydrogenase [NAD(+)] to synthesize sn-glycerol 3-phosphate. Second, the mitochondrial outer membrane enzyme glycerol-3-phosphate acyltransferase esterifies an acyl-group to the sn-1 position of sn-glycerol 3-phosphate to form 1-acyl-sn-glycerol 3-phosphate (lysophosphatidic acid or LPA). Third, the enzyme 1-acyl-sn-glycerol-3-phosphate acyltransferase converts LPA into phosphatidic acid (PA or 1,2-diacyl-sn-glycerol 3-phosphate) by esterifying an acyl-group to the sn-2 position of the glycerol backbone. PA is then transferred to the inner mitochondrial membrane to continue cardiolipin synthesis. Fourth, magnesium-dependent phosphatidate cytidylyltransferase catalyzes the conversion of PA into CDP-diacylglycerol. Fifth, CDP-diacylglycerol--glycerol-3-phosphate 3-phosphatidyltransferase synthesizes phosphatidylglycerophosphate (PGP). Sixth, phosphatidylglycerophosphatase and protein-tyrosine phosphatase dephosphorylates PGP to form phosphatidylglycerol (PG). Last, cardiolipin synthase catalyzes the synthesis of cardiolipin by transferring a phosphatidyl group from a second CDP-diacylglycerol to PG. It requires a divalent metal cation cofactor.

References:
PMID 3027100, PMID 3755721, PMID 3015943